One subsystem of AGORA 1.03 Corynebacterium ammoniagenes DSM 20306, a genome-scale metabolic model of Corynebacterium ammoniagenes DSM 20306: 5 reactions and 7 genes.

reaction | equation | compartment | EC | gene rule | PMID
Cytochrome Cbb3 oxidase (Ubiquinol) | 4 H+ [cytosol] + 0.5 O2 [cytosol] + Ubiquinol-8 [cytosol] -> H2O [cytosol] + 4 H+ [extracellular space] + Ubiquinone-8 [cytosol] | several | - | 649754.3.peg.11 and 649754.3.peg.1126 and 649754.3.peg.9 | -
cytochrome-c oxidase (2 protons) | 2 Ferrocytochrome C + 2 H+ + 0.5 O2 -> 2 Ferricytochrome c + H2O | cytosol | - | g.2775.peg.2118 or g.2775.peg.165 or g.2775.peg.506 | -
cytochrome-c oxidase (H+/e- = 2) | 2 Ferrocytochrome C [cytosol] + 6 H+ [cytosol] + 0.5 O2 [cytosol] -> 2 Ferricytochrome c [cytosol] + H2O [cytosol] + 4 H+ [extracellular space] | several | 1.9.3.1 | g.2775.peg.165 and g.2775.peg.2118 and unknown gene and g.2775.peg.506 | -
Cytochrome oxidase, proton pump (Menaquinol) | 4 H+ [cytosol] + Menaquinol 8 [cytosol] + 0.5 O2 [cytosol] -> H2O [cytosol] + 4 H+ [extracellular space] + Menaquinone 8 [cytosol] | several | - | 649754.3.peg.11 and 649754.3.peg.1126 and 649754.3.peg.9 | -
Inorganic Diphosphatase | H2O + Diphosphate -> H+ + 2 phosphate | cytosol | 3.6.1.1 | g.2775.peg.49 | -

Subsystem: Oxidative phosphorylation